One subsystem of EMBL GEMs Moraxella catarrhalis BBH18, a genome-scale metabolic model of Moraxella catarrhalis BBH18: 58 reactions and 2 genes.
The model file names no subsystems; reactions are grouped by the subsystem or pathway that their identifiers have in BiGG, VMH, KEGG or MetaCyc, so a group may be only a fragment of its pathway.

reaction | equation | compartment | EC | gene rule | PMID
Acetate transport via diffusion (extracellular to periplasm) | Acetate [extracellular space] <-> Acetate [periplasm] | several | - | WP_013108166.1 | -
Adenine transport via diffusion (extracellular to periplasm) | Adenine [extracellular space] <-> Adenine [periplasm] | several | - | - | -
Butyrate transport via diffusion (extracellular to periplasm) | Butyrate (n-C4:0) [extracellular space] <-> Butyrate (n-C4:0) [periplasm] | several | - | WP_013108166.1 | -
Calcium (Ca+2) transport via diffusion (extracellular to periplasm) | Calcium [extracellular space] <-> Calcium [periplasm] | several | 3.6.3.8 | WP_013108166.1 | -
Choline transport via diffusion (extracellular to periplasm) | Choline [extracellular space] <-> Choline [periplasm] | several | - | - | -
Chloride (Cl-1) transport via diffusion (extracellular to periplasm) | Chloride [extracellular space] <-> Chloride [periplasm] | several | - | WP_013108166.1 | -
CO2 transport via diffusion (extracellular to periplasm) | CO2 [extracellular space] <-> CO2 [periplasm] | several | - | WP_013108166.1 | -
Copper (Cu+2) transport via diffusion (extracellular to periplasm) | Cu2+ [extracellular space] <-> Cu2+ [periplasm] | several | - | WP_013108166.1 | -
L-cysteine transport via diffusion (extracellular to periplasm) | L-Cysteine [extracellular space] <-> L-Cysteine [periplasm] | several | - | - | -
Decanoate transport via diffusion (extracellular to periplasm) | Decanoate (n-C10:0) [extracellular space] <-> Decanoate (n-C10:0) [periplasm] | several | - | - | -
D-lactate transport via diffusion (extracellular to periplasm) | D-Lactate [extracellular space] <-> D-Lactate [periplasm] | several | - | - | -
Ethanol transport via diffusion (extracellular to periplasm) | Ethanol [extracellular space] <-> Ethanol [periplasm] | several | - | WP_013108166.1 | -
Iron (II) transport via diffusion (extracellular to periplasm) | Fe2+ [extracellular space] <-> Fe2+ [periplasm] | several | - | WP_013108166.1 | -
Iron (III) transport via diffusion (extracellular to periplasm) | Fe3+ [extracellular space] <-> Fe3+ [periplasm] | several | - | WP_013108166.1 | -
Ferrioxamine B transport via diffusion extracellular to periplasm | Ferrioxamine-B [extracellular space] <-> Ferrioxamine-B [periplasm] | several | - | - | -
Formate transport via diffusion (extracellular to periplasm) | Formate [extracellular space] <-> Formate [periplasm] | several | - | WP_013108166.1 | -
Glycero-3-phosphoethanolamine transport via diffusion (extracellular to periplasm) | Sn-Glycero-3-phosphoethanolamine [extracellular space] <-> Sn-Glycero-3-phosphoethanolamine [periplasm] | several | - | - | -
D-glucuronat transport via diffusion (extracellular to periplasm) | D-Glucuronate [extracellular space] <-> D-Glucuronate [periplasm] | several | - | WP_013108166.1 | -
L-glutamine transport via diffusion (extracellular to periplasm) | L-Glutamine [extracellular space] <-> L-Glutamine [periplasm] | several | - | - | -
Glycolate transport via diffusion (extracellular to periplasm) | Glycolate [extracellular space] <-> Glycolate [periplasm] | several | - | - | -
Glycerol transport via diffusion (extracellular to periplasm) | Glycerol [extracellular space] <-> Glycerol [periplasm] | several | - | WP_013108166.1 | -
Glutathione transport via diffusion (extracellular to periplasm) | Reduced glutathione [extracellular space] <-> Reduced glutathione [periplasm] | several | - | - | -
H2O transport via diffusion (extracellular to periplasm) | H2O [extracellular space] <-> H2O [periplasm] | several | - | WP_013108104.1 or WP_013108166.1 (can also be spontaneous) | -
Hydrogen transport via diffusion (extracellular to periplasm) | H2 [extracellular space] <-> H2 [periplasm] | several | - | WP_013108166.1 | -
Proton transport via diffusion (extracellular to periplasm) | H+ [extracellular space] <-> H+ [periplasm] | several | - | WP_013108166.1 | -
Hypoxanthine transport via diffusion (extracellular to periplasm) | Hypoxanthine [extracellular space] <-> Hypoxanthine [periplasm] | several | - | WP_013108166.1 | -
L-isoleucine transport via diffusion (extracellular to periplasm) | L-Isoleucine [extracellular space] <-> L-Isoleucine [periplasm] | several | - | WP_013108166.1 | -
Potassium transport via diffusion (extracellular to periplasm) | Potassium [extracellular space] <-> Potassium [periplasm] | several | - | WP_013108166.1 | -
L-alanyl-L-glutamate transport via diffusion (extracellular to periplasm) | L-alanine-L-glutamate [extracellular space] <-> L-alanine-L-glutamate [periplasm] | several | - | - | -
L-leucine transport via diffusion (extracellular to periplasm) | L-Leucine [extracellular space] <-> L-Leucine [periplasm] | several | - | WP_013108166.1 | -
L-lysine transport via diffusion (extracellular to periplasm) | L-Lysine [extracellular space] <-> L-Lysine [periplasm] | several | - | WP_013108166.1 | -
Methanol transport via diffusion (extracellular to periplasm) | Methanol [extracellular space] <-> Methanol [periplasm] | several | - | WP_013108166.1 | -
Magnesium (Mg+2) transport via diffusion (extracellular to periplasm) | Magnesium [extracellular space] <-> Magnesium [periplasm] | several | - | WP_013108166.1 | -
Manganese (Mn+2) transport via diffusion (extracellular to periplasm) | Mn2+ [extracellular space] <-> Mn2+ [periplasm] | several | - | WP_013108166.1 | -
Molybdate transport via diffusion (extracellular to periplasm) | Molybdate [extracellular space] <-> Molybdate [periplasm] | several | - | WP_013108166.1 | -
Methanesulfonate transport via diffusion (extracellular to periplasm) | Methanesulfonate [extracellular space] <-> Methanesulfonate [periplasm] | several | - | WP_013108166.1 | -
Nitrious oxide transport via diffusion (extracellular to periplasm) | Nitrous oxide [extracellular space] <-> Nitrous oxide [periplasm] | several | - | - | -
Sodium transport via diffusion (extracellular to periplasm) | Sodium [extracellular space] <-> Sodium [periplasm] | several | - | WP_013108166.1 | -
Ammonia transport via diffusion (extracellular to periplasm) | Ammonium [extracellular space] <-> Ammonium [periplasm] | several | - | WP_013108166.1 (can also be spontaneous) | -
Nickel transport via diffusion (extracellular to periplasm) | Nickel [extracellular space] <-> Nickel [periplasm] | several | - | WP_013108166.1 | -
Nitrite transport via diffusion (extracellular to periplasm) | Nitrite [extracellular space] <-> Nitrite [periplasm] | several | - | WP_013108166.1 | -
Nitrate transport via diffusion (extracellular to periplasm) | Nitrate [extracellular space] <-> Nitrate [periplasm] | several | - | WP_013108166.1 | -
Oxygen transport via diffusion (extracellular to periplasm) | O2 [extracellular space] <-> O2 [periplasm] | several | - | - | -
Octanoate transport via diffusion (extracellular to periplasm) | Octanoate (n-C8:0) [extracellular space] <-> Octanoate (n-C8:0) [periplasm] | several | - | - | -
Phosphate transport via diffusion (extracellular to periplasm) | Phosphate [extracellular space] <-> Phosphate [periplasm] | several | - | WP_013108166.1 | -
Propionate transport via diffusion | Propionate (n-C3:0) [extracellular space] <-> Propionate (n-C3:0) [periplasm] | several | - | WP_013108166.1 | -
Phosphonate transport via diffusion (extracellular to periplasm) | Phosphonate [extracellular space] <-> Phosphonate [periplasm] | several | - | - | -
L-Prolinylglycine transport via diffusion (extracellular to periplasm) | L-Prolinylglycine [extracellular space] <-> L-Prolinylglycine [periplasm] | several | - | - | -
L-proline transport via diffusion (extracellular to periplasm) | L-Proline [extracellular space] <-> L-Proline [periplasm] | several | - | - | -
Putrescine transport via diffusion (extracellular to periplasm) | Putrescine [extracellular space] <-> Putrescine [periplasm] | several | - | - | -
Pyruvate transport via diffusion (extracellular to periplasm) | Pyruvate [extracellular space] <-> Pyruvate [periplasm] | several | - | WP_013108166.1 | -
Salmochelin SX via diffusion extracellular to periplasm | Salmochelin-SX [extracellular space] <-> Salmochelin-SX [periplasm] | several | - | - | -
Sulfite transport via diffusion (extracellular to periplasm) | Sulfite [extracellular space] <-> Sulfite [periplasm] | several | - | WP_013108166.1 | -
Sulfate transport via diffusion (extracellular to periplasm) | Sulfate [extracellular space] <-> Sulfate [periplasm] | several | - | WP_013108166.1 | -
Thiosulfate transport via diffusion (extracellular to periplasm) | Thiosulfate [extracellular space] <-> Thiosulfate [periplasm] | several | - | WP_013108166.1 | -
Uracil transport via diffusion (extracellular to periplasm) | Uracil [extracellular space] <-> Uracil [periplasm] | several | - | - | -
L-valine transport via diffusion (extracellular to periplasm) | L-Valine [extracellular space] <-> L-Valine [periplasm] | several | - | WP_013108166.1 | -
Zinc (Zn+2) transport via diffusion (extracellular to periplasm) | Zinc [extracellular space] <-> Zinc [periplasm] | several | - | WP_013108166.1 | -

Subsystem: Transport, Outer Membrane Porin